Pentose and glucuronate interconversions in an organism or community that the file does not name
Subsystem of TBepi2754_SEED_model (celawson87/reverseEcology), a genome-scale metabolic model of an organism or community that the file does not name. It holds 3 reactions and 3 genes.
The model file names no subsystems; reactions are grouped by the subsystem or pathway that their identifiers have in BiGG, VMH, KEGG or MetaCyc, so a group may be only a fragment of its pathway.

reaction | equation | compartment | EC | gene rule | PMID
rxn01044_c0: D-Xylose ketol-isomerase | Xylose <-> D-Lyxulose | cytosol_0 | 5.3.1.5 | kb|g.261652.CDS.756 | -
rxn01199_c0: ATP:D-xylulose 5-phosphotransferase | ATP + D-Lyxulose <-> D-Xylulose5-phosphate + ADP | cytosol_0 | 2.7.1.17 | kb|g.261652.CDS.1008 | -
rxn00211_c0: UDPglucose:NAD+ oxidoreductase | H2O + UDP-glucose + 2 NAD <-> 3 H+ + 2 NADH + UDPglucuronate | cytosol_0 | 1.1.1.22 | kb|g.261652.CDS.228 | -